820.0 (lanl/friendlyNets): Thiamine metabolism
Organism: Bacteroides uniformis
9 reactions and 9 genes.
The model file names no subsystems; reactions are grouped by the subsystem or pathway that their identifiers have in BiGG, VMH, KEGG or MetaCyc, so a group may be only a fragment of its pathway.

reaction | equation | compartment | EC | gene rule | PMID
rxn02484_c0: ATP:4-amino-5-hydroxymethyl-2-methylpyrimidine 5-phosphotransferase | Toxopyrimidine + ATP → 4-Amino-5-phosphomethyl-2-methylpyrimidine + ADP + H+ | cytosol | 2.7.1.49 | WP_118274924.1 | -
rxn03108_c0: ATP:4-amino-2-methyl-5-phosphomethylpyrimidine phosphotransferase | ATP + H+ + 4-Amino-5-phosphomethyl-2-methylpyrimidine → ADP + 4-Amino-2-methyl-5-diphosphomethylpyrimidine | cytosol | 2.7.4.7 | WP_118274924.1 | -
rxn02305_c0: 2-methyl-4-amino-5-hydroxymethylpyrimidine-diphosphate:4-methyl-5-(2-phosphoethyl)-thiazole 2-methyl-4-aminopyridine-5-methenyltransferase | 4-Methyl-5--2-phosphoethyl-thiazole + 4-Amino-2-methyl-5-diphosphomethylpyrimidine → Thiamine phosphate + PPi | cytosol | 2.5.1.3 | QWU49_RS14915 [WP_009038436.1] | -
rxn00438_c0: ATP:thiamin-phosphate phosphotransferase | ATP + H+ + Thiamine phosphate → ADP + TPP | cytosol | 2.7.4.16 | thiL [WP_005828671.1] | -
rxn23042_c0: thiamine-phosphate diphosphorylase | 2 H+ + 4-Amino-2-methyl-5-diphosphomethylpyrimidine + 2-(2-Carboxy-4-methylthiazol-5-yl)ethyl phosphate → CO2 + PPi + Thiamine phosphate | cytosol | 2.5.1.3 | QWU49_RS14915 [WP_009038436.1] | -
rxn20643_c0: thiC (gene name) | S-Adenosyl-L-methionine + AIR ⇌ CO + 5'-Deoxyadenosine + Formate + L-Methionine + H+ + 4-Amino-5-phosphomethyl-2-methylpyrimidine | cytosol | 4.1.99.17 | thiC [WP_005825547.1] | -
rxn00440_c0: ATP:thiamine diphosphotransferase | Thiamin + ATP → TPP + AMP + H+ | cytosol | 2.7.6.2 | WP_117866607.1 | -
rxn03909_c0: 1-Deoxy-D-xylulose-5-phosphate pyruvate-lyase (carboxylating) | Pyruvate + H+ + Glyceraldehyde3-phosphate → CO2 + 1-deoxy-D-xylulose5-phosphate | cytosol | 2.2.1.7 | QWU49_RS09950 [WP_005826266.1] or WP_034523347.1 | -
rxn16823_c0: 2-(2-carboxy-4-methylthiazol-5-yl)ethyl phosphate isomerase | (2R,5Z)-4-methyl-5-[2-(phosphonatooxy)ethylidene]-2,5-dihydro-1,3-thiazole-2-carboxylate → 2-(2-Carboxy-4-methylthiazol-5-yl)ethyl phosphate | cytosol | 5.3.99.10 | WP_005836515.1 or WP_009038439.1 | -